1196190.3 (emmamglass/PATHGENN): Galactose metabolism
Organism: Listeria monocytogenes serotype 1/2a str. 10-1047
10 reactions and 38 genes.
The model file names no subsystems; reactions are grouped by the subsystem or pathway that their identifiers have in BiGG, VMH, KEGG or MetaCyc, so a group may be only a fragment of its pathway.
The model names genes by KEGG entries, such as lmo:lmo1571. These are probably homologs, not this organism's own genes.

1. CTP:D-Tagatose 6-phosphate 1-phosphotransferase, EC 2.7.1.11
   CTP + D-Tagatose 6-phosphate ⇌ CDP + D-Tagatose 1,6-biphosphate + H+  (cytosol)
   Genes: lmo:lmo1571

2. ITP:D-Tagatose 6-phosphate 1-phosphotransferase, EC 2.7.1.11
   ITP + D-Tagatose 6-phosphate ⇌ IDP + H+ + D-Tagatose 1,6-biphosphate  (cytosol)
   Genes: lmo:lmo1571

3. UTP:D-Tagatose 6-phosphate 1-phosphotransferase, EC 2.7.1.11
   UTP + D-Tagatose 6-phosphate ⇌ UDP + H+ + D-Tagatose 1,6-biphosphate  (cytosol)
   Genes: lmo:lmo1571

4. ATP:D-tagatose-6-phosphate 1-phosphotransferase, EC 2.7.1.11, 2.7.1.144, 2.7.1.56
   ATP + D-Tagatose 6-phosphate ⇌ ADP + H+ + D-Tagatose 1,6-biphosphate  (cytosol)
   Genes: lmo:lmo1571

5. D-Tagatose 1,6-Bisphosphate D-Glyceraldehyde-3-Phosphate-Lyase (Glycerone-Phosphate-Forming), EC 4.1.2.40
   D-Tagatose 1,6-biphosphate ⇌ Glycerone-phosphate + Glyceraldehyde3-phosphate  (cytosol)
   Genes: leo:AMK43_01060 or lmo:lmo0539

6. Protein-N(pai)-phosphohistidine:sugar N(pai)-phosphotransferase, EC 2.7.1.69
   Dulcose + Protein N-pros-phosphohistidine ⇌ Galactitol 1-phosphate + Protein histidine  (cytosol)
   Genes: lmn:LM5578_0195 or lmo:lmo0508 or lmo:lmo0503 or lmo:lmo2097 or lmo:lmo2666 or lmo:lmo2667 or lmn:LM5578_2298 or lmo:lmo0507 or lmo:lmo2098

7. Protein-N(pai)-phosphohistidine:sugar N(pai)-phosphotransferase, EC 2.7.1.69
   beta-Lactose + Protein N-pros-phosphohistidine ⇌ Lactose-6-phosphate + Protein histidine  (cytosol)
   Genes: seri:SERIO_v1c00550 or ssb:SSUBM407_0887 or lmoe:BN418_1054 or sfq:C7J90_06165 or sri:SELR_04240 or sff:FOB90_00990 or ssch:LH95_06740 or spat:A0O21_01305 or csb:CLSA_c41100 or eat:EAT1b_1051 or liv:LIV_0816 or lct:BI355_1205 or eft:M395_00605 or erm:EYR00_14535 or ser:SERP1791

8. Protein-N(Pai)-Phosphohistidine:D-Galactosamine N(Pai)-Phosphotransferase, EC 2.7.1.69
   D-Chondrosamine + Protein N-pros-phosphohistidine ⇌ D-Galactosamine 6-phosphate + Protein histidine  (cytosol)
   Genes: ppe:PEPE_0171

9. Sucrose Alpha-Glucohydrolase, EC 3.2.1.10, 3.2.1.20, 3.2.1.26
   H2O + Sucrose ⇌ D-Fructose + ALPHA-D-GLUCOSE  (cytosol)
   Genes: lmn:LM5578_0300 or hba:Hbal_2466 or lmn:LM5578_2834 or saca:FFV09_16835 or lmn:LM5578_2835 or cay:CEA_G2898 or fln:FLA_4894

10. 4-epimerase, EC 5.1.3.2
   UDP-glucose ⇌ UDP-galactose  (cytosol)
   Genes: caby:Cabys_1533 or mcl:MCCL_0656 or lmn:LM5578_2672

Genes: lmo:lmo1571, lmn:LM5578_0195, lmo:lmo0508, lmo:lmo0503, lmo:lmo2097, lmo:lmo2666, lmo:lmo2667, lmn:LM5578_2298, lmo:lmo0507, lmo:lmo2098, leo:AMK43_01060, lmo:lmo0539, lmn:LM5578_0300, hba:Hbal_2466, lmn:LM5578_2834, saca:FFV09_16835, lmn:LM5578_2835, cay:CEA_G2898, fln:FLA_4894, seri:SERIO_v1c00550, ssb:SSUBM407_0887, lmoe:BN418_1054, sfq:C7J90_06165, sri:SELR_04240, sff:FOB90_00990, ssch:LH95_06740, spat:A0O21_01305, csb:CLSA_c41100, eat:EAT1b_1051, liv:LIV_0816, lct:BI355_1205, eft:M395_00605, erm:EYR00_14535, ser:SERP1791, caby:Cabys_1533, mcl:MCCL_0656, lmn:LM5578_2672, ppe:PEPE_0171